AGORA 1.03 Escherichia coli str. K-12 substr. MG1655: Cell wall biosynthesis
Organism: Escherichia coli str. K-12 substr. MG1655
36 reactions and 23 genes.

- Ethanolamine -> acetaldehyde + Ammonium in the cytosol. Ethanolamine ammonia-lyase (EC 4.3.1.7), encoded by 511145.12.peg.2535 and 511145.12.peg.2536.
- Acetyl-CoA + D-Glucosamine 1-phosphate -> N-Acetyl-D-glucosamine 1-phosphate + CoA + H+ in the cytosol. glucosamine-1-phosphate N-acetyltransferase (EC 2.3.1.157, 2.3.1.4), encoded by 511145.12.peg.3854.
- ATP + Ammonium + Undecaprenyl-diphospho-N-acetylmuramoyl-(N-acetylglucosamine)-L-alanyl-D-glutamyl-L-lysyl-D-alanyl-D-alanine -> ADP + H+ + phosphate + Undecaprenyl-diphospho-N-acetylmuramoyl-(N-acetylglucosamine)-L-alanyl-D-glutaminyl-L-lysyl-D-alanyl-D-alanine in the cytosol. glutamine synthetase (uaaAgld) (EC 6.3.1.2), encoded by 511145.12.peg.3982.
- 3-hydroxyadipyl-CoA + NAD+ -> 2 H+ + NADH + 3-Oxoadipyl-CoA in the cytosol. 3-hydroxybutyryl-CoA dehydrogenase, no gene assigned.
- Glycerol 3-phosphate + fa6coa,Iso-C16:0 CoA Isohexadecanoyl-CoA <-> 1-hexadecanoyl-sn-glycerol 3-phosphate + CoA in the cytosol. Hexadecanoyl(palmitoyl)-glycerol-3-phosphate O-acyltransferase, encoded by (511145.12.peg.1133 and 511145.12.peg.3152) or 511145.12.peg.4158.
- D-Glucosamine 1-phosphate <-> D-Glucosamine 6-phosphate in the cytosol. phosphoglucosamine mutase (EC 5.4.2.10), encoded by 511145.12.peg.3269.
- Glycerol 3-phosphate + Stearoyl-CoA (n-C18:0CoA) -> 1-octadecanoyl-sn-glycerol 3-phosphate + CoA in the cytosol. Stearoyl-glycerol-3-phosphate O-acyltransferase, encoded by (511145.12.peg.1133 and 511145.12.peg.3152) or 511145.12.peg.4158.
- Glycerol 3-phosphate + Tetradecanoyl-CoA (n-C14:0CoA) <-> 1-tetradecanoyl-sn-glycerol 3-phosphate + CoA in the cytosol. Tetradecanoyl-CoA(myristoyl)-glycerol-3-phosphate O-acyltransferase, encoded by (511145.12.peg.1133 and 511145.12.peg.3152) or 511145.12.peg.4158.
- dTDP-4-dehydro-6-deoxy-alpha-D-glucose(2-) + L-glutamate(1-) -> 2-Oxoglutarate + dTDP-4-amino-4,6-dideoxy-D-galactose in the cytosol. dTDP-4-amino-4,6-dideoxy-D-glucose transaminase (EC 2.6.1.59), encoded by 511145.12.peg.3907.
- Acetyl-CoA + dTDP-4-amino-4,6-dideoxy-D-galactose -> CoA + dTDP-4-acetamido-4,6-dideoxy-D-galactose + H+ in the cytosol. dTDP-4-amino-4,6-dideoxy-D-glucose acetyltransferase (EC 2.3.1.210), encoded by 511145.12.peg.3906.
- dTDP-4-dehydro-6-deoxy-alpha-D-glucose(2-) -> dTDP-4-dehydro-6-deoxy-L-mannose(2-) in the cytosol. DTDP-4-Dehydrorhamnose 3, 5-Epimerase (EC 5.1.3.13), encoded by 511145.12.peg.2114.
- Myristoyllipoteichoic acid (n=24), linked, unsubstituted + 24 UDP-N-acetyl-alpha-D-glucosamine(2-) <-> 24 H+ + Myristoyllipoteichoic acid (n=24), linked, N-acetyl-D-glucosamine + 24 UDP in the cytosol. myristoyl-lipoteichoic acid synthesis (n=24), linked, N-acetylglucosamine substituted, encoded by 511145.12.peg.3900.
- Palmitoyllipoteichoic acid (n=24), linked, unsubstituted + 24 UDP-N-acetyl-alpha-D-glucosamine(2-) <-> 24 H+ + Palmitoyllipoteichoic acid (n=24), linked, N-acetyl-D-glucosamine + 24 UDP in the cytosol. palmitoyl-lipoteichoic acid synthesis (n=24), linked, N-acetylglucosamine substituted, encoded by 511145.12.peg.3900.
- Stearoyllipoteichoic acid (n=24), linked, unsubstituted + 24 UDP-N-acetyl-alpha-D-glucosamine(2-) <-> 24 H+ + Stearoyllipoteichoic acid (n=24), linked, N-acetyl-D-glucosamine + 24 UDP in the cytosol. stearoyl-lipoteichoic acid synthesis (n=24), linked, N-acetylglucosamine substituted, encoded by 511145.12.peg.3900.
- Anteisopentadecanoyllipoteichoic acid (n=24), linked, unsubstituted + 24 UDP-N-acetyl-alpha-D-glucosamine(2-) <-> Anteisopentadecanoyllipoteichoic acid (n=24), linked, N-acetyl-D-glucosamine + 24 H+ + 24 UDP in the cytosol. anteisopentadecanoyl-lipoteichoic acid synthesis (n=24), linked, N-acetylglucosamine substituted, encoded by 511145.12.peg.3900.
- Anteisoheptadecanoyllipoteichoic acid (n=24), linked, unsubstituted + 24 UDP-N-acetyl-alpha-D-glucosamine(2-) <-> Anteisoheptadecanoyllipoteichoic acid (n=24), linked, N-acetyl-D-glucosamine + 24 H+ + 24 UDP in the cytosol. anteisoheptadecanoyl-lipoteichoic acid synthesis (n=24), linked, N-acetylglucosamine substituted, encoded by 511145.12.peg.3900.
- Isotetradecanoyllipoteichoic acid (n=24), linked, unsubstituted + 24 UDP-N-acetyl-alpha-D-glucosamine(2-) <-> 24 H+ + Isotetradecanoyllipoteichoic acid (n=24), linked, N-acetyl-D-glucosamine + 24 UDP in the cytosol. isotetradecanoyl-lipoteichoic acid synthesis (n=24), linked, N-acetylglucosamine substituted, encoded by 511145.12.peg.3900.
- Isopentadecanoyllipoteichoic acid (n=24), linked, unsubstituted + 24 UDP-N-acetyl-alpha-D-glucosamine(2-) <-> 24 H+ + Isopentadecanoyllipoteichoic acid (n=24), linked, N-acetyl-D-glucosamine + 24 UDP in the cytosol. isopentadecanoyl-lipoteichoic acid synthesis (n=24), linked, N-acetylglucosamine substituted, encoded by 511145.12.peg.3900.
- Isohexadecanoyllipoteichoic acid (n=24), linked, unsubstituted + 24 UDP-N-acetyl-alpha-D-glucosamine(2-) <-> 24 H+ + Isohexadecanoyllipoteichoic acid (n=24), linked, N-acetyl-D-glucosamine + 24 UDP in the cytosol. isohexadecanoyl-lipoteichoic acid synthesis (n=24), linked, N-acetylglucosamine substituted, encoded by 511145.12.peg.3900.
- Isoheptadecanoyllipoteichoic acid (n=24), linked, unsubstituted + 24 UDP-N-acetyl-alpha-D-glucosamine(2-) <-> 24 H+ + Isoheptadecanoyllipoteichoic acid (n=24), linked, N-acetyl-D-glucosamine + 24 UDP in the cytosol. isoheptadecanoyl-lipoteichoic acid synthesis (n=24), linked, N-acetylglucosamine substituted, encoded by 511145.12.peg.3900.
- H+ + NADPH + UDP-N-acetyl-3-O-(1-carboxyvinyl)-D-glucosamine -> NADP+ + UDP-N-acetylmuramate in the cytosol. UDP-N-acetylenolpyruvoylglucosamine reductase (EC 1.3.1.98), encoded by 511145.12.peg.4089.
- L-alanine + ATP + UDP-N-acetylmuramate -> ADP + H+ + phosphate + UDP-N-acetylmuramoyl-L-alanine in the cytosol. UDP-N-acetylmuramoyl-L-alanine synthetase (EC 6.3.2.8), encoded by 511145.12.peg.95.
- ATP + D-Glutamate + UDP-N-acetylmuramoyl-L-alanine -> ADP + H+ + phosphate + UDP-N-acetylmuramoyl-L-alanyl-D-glutamate in the cytosol. UDP-N-acetylmuramoyl-L-alanyl-D-glutamate synthetase (EC 6.3.2.9), encoded by 511145.12.peg.92.
- meso-2,6-Diaminoheptanedioate + ATP + UDP-N-acetylmuramoyl-L-alanyl-D-glutamate -> ADP + H+ + phosphate + UDP-N-acetylmuramoyl-L-alanyl-D-gamma-glutamyl-meso-2,6-diaminopimelate in the cytosol. UDP-N-acetylmuramoyl-L-alanyl-D-glutamyl-meso-2,6-diaminopimelate synthetase (EC 6.3.2.13), encoded by 511145.12.peg.89.
- D-Alanyl-D-alanine + ATP + UDP-N-acetylmuramoyl-L-alanyl-D-gamma-glutamyl-meso-2,6-diaminopimelate -> ADP + H+ + phosphate + UDP-N-acetylmuramoyl-L-alanyl-D-glutamyl-meso-2,6-diaminopimeloyl-D-alanyl-D-alanine in the cytosol. UDP-N-acetylmuramoyl-L-alanyl-D-glutamyl-meso-2,6-diaminopimeloyl-D-alanyl-D-alanine synthetase (EC 6.3.2.10), encoded by 511145.12.peg.90.
- Undecaprenyl phosphate + UDP-N-acetylmuramoyl-L-alanyl-D-glutamyl-meso-2,6-diaminopimeloyl-D-alanyl-D-alanine -> Undecaprenyl-diphospho-N-acetylmuramoyl-L-alanyl-D-glutamyl-meso-2,6-diaminopimeloyl-D-alanyl-D-alanine + UMP in the cytosol. phospho-N-acetylmuramoyl-pentapeptide-transferase (meso-2,6-diaminopimelate) (EC 2.7.8.13), encoded by 511145.12.peg.91.
- UDP-N-acetyl-alpha-D-glucosamine(2-) + Undecaprenyl-diphospho-N-acetylmuramoyl-L-alanyl-D-glutamyl-meso-2,6-diaminopimeloyl-D-alanyl-D-alanine -> H+ + Undecaprenyl-diphospho-N-acetylmuramoyl-(N-acetylglucosamine)-L-ala-D-glu-meso-2,6-diaminopimeloyl-D-ala-D-ala + UDP in the cytosol. UDP-N-acetylglucosamine-N-acetylmuramyl-(pentapeptide)pyrophosphoryl-undecaprenol N-acetylglucosamine transferase (EC 2.4.1.227), encoded by 511145.12.peg.94.
- ATP + Ammonium + Undecaprenyl-diphospho-N-acetylmuramoyl-(N-acetylglucosamine)-L-ala-D-glu-meso-2,6-diaminopimeloyl-D-ala-D-ala -> ADP + H+ + phosphate + Undecaprenyl-diphospho-N-acetylmuramoyl-(N-acetylglucosamine)-L-alanyl-D-glutaminyl-meso-2,6-diaminopimeloyl-D-alanyl-D-alanine in the cytosol. glutamine synthetase (uaagmda) (EC 6.3.1.2), encoded by 511145.12.peg.3982.
- Peptidoglycan polymer (n-1 subunits) + H+ + Undecaprenyl-diphospho-N-acetylmuramoyl-(N-acetylglucosamine)-L-ala-D-glu-meso-2,6-diaminopimeloyl-D-ala-D-ala -> Peptidoglycan polymer (n subunits) + CO2 + Undecaprenyl diphosphate in the cytosol. Peptidoglycan subunit synthesis, encoded by 511145.12.peg.154 or 511145.12.peg.3489.
- H2O + Undecaprenyl diphosphate -> H+ + phosphate + Undecaprenyl phosphate in the cytosol. undecaprenyl-diphosphatase, encoded by 511145.12.peg.3150.
- UDP-N-acetyl-alpha-D-glucosamine(2-) + Undecaprenyl phosphate -> UMP + Undecaprenyl diphospho N-acetyl-glucosamine in the cytosol. UDP-N-acetylglucosamine:undecaprenylphosphate N-acetylglucosamine -1-phosphate transferase, encoded by 511145.12.peg.3900.
- UDP-N-acetylmuramoyl-L-alanyl-gamma-D-glutamyl-L-lysyl-D-alanyl-D-alanine + Undecaprenyl phosphate -> Undecaprenyl-diphospho-N-acetylmuramoyl-L-alanyl-gamma-D-glutamyl-L-lysyl-D-alanyl-D-alanine + UMP in the cytosol. phospho-N-acetylmuramoyl-pentapeptide-transferase (gamma-glutamate) (EC 2.7.8.13), encoded by 511145.12.peg.91.
- Undecaprenyl-diphospho-N-acetylmuramoyl-L-alanyl-gamma-D-glutamyl-L-lysyl-D-alanyl-D-alanine + UDP-N-acetyl-alpha-D-glucosamine(2-) -> H+ + Undecaprenyl-diphospho-N-acetylmuramoyl-(N-acetylglucosamine)-L-alanyl-gamma-D-glutamyl-L-lysyl-D-alanyl-D-alanine + UDP in the cytosol. UDP-N-acetylglucosamine-N-acetylmuramyl-(pentapeptide)pyrophosphoryl-undecaprenol N-acetylglucosamine transferase (EC 2.4.1.227), encoded by 511145.12.peg.94.
- ATP + Ammonium + Undecaprenyl-diphospho-N-acetylmuramoyl-(N-acetylglucosamine)-L-alanyl-gamma-D-glutamyl-L-lysyl-D-alanyl-D-alanine -> ADP + H+ + phosphate + Undecaprenyl-diphospho-N-acetylmuramoyl-(N-acetylglucosamine)-L-alanyl-D-isoglutaminyl-L-lysyl-D-alanyl-D-alanine in the cytosol. glutamine synthetase (uaaGgla) (EC 6.3.1.2, 6.3.5.-), encoded by 511145.12.peg.3982.
- Farnesyl diphosphate + 8 Isopentenyl diphosphate -> 8 Diphosphate + Undecaprenyl diphosphate in the cytosol. Undecaprenyl diphosphate synthase (EC 2.5.1, 2.5.1.31, 2.5.1.), no gene assigned.
- 2-Octaprenyl-6-methoxy-1,4-benzoquinone + S-Adenosyl-L-methionine -> 2-Octaprenyl-3-methyl-6-methoxy-1,4-benzoquinone + S-Adenosyl-L-homocysteine + H+ in the cytosol. URFGTT (EC 2.1.1.163, 2.1.1.201), encoded by 511145.12.peg.3949.

Genes: 511145.12.peg.3900, 511145.12.peg.2535, 511145.12.peg.2536, 511145.12.peg.3854, 511145.12.peg.3982, 511145.12.peg.1133, 511145.12.peg.3152, 511145.12.peg.4158, 511145.12.peg.91, 511145.12.peg.154, 511145.12.peg.3489, 511145.12.peg.3269, 511145.12.peg.3906, 511145.12.peg.3907, 511145.12.peg.2114, 511145.12.peg.89, 511145.12.peg.94, 511145.12.peg.92, 511145.12.peg.95, 511145.12.peg.4089, 511145.12.peg.3150, 511145.12.peg.90, 511145.12.peg.3949